# Peroxisome - Streptococcus salivarius HSISS4
KEGG pathway ssah04146
Organism: Streptococcus salivarius HSISS4 (Prokaryotes > Bacteria > Bacilli > Streptococcus)
Derived from the reference map by orthology, which does not show that the pathway is active here.
Class: Cellular Processes > Transport and catabolism

Peroxisomes are essential organelles that play a key role in redox signalling and lipid homeostasis. They contribute to many crucial metabolic processes such as fatty acid oxidation, biosynthesis of ether lipids and free radical detoxification. The biogenesis of peroxisomes starts with the early peroxins PEX3, PEX16 and PEX19 and proceeds via several steps. The import of membrane proteins into peroxisomes needs PEX19 for recognition, targeting and insertion via docking at PEX3. Matrix proteins in the cytosol are recognized by peroxisomal targeting signals (PTS) and transported to the docking complex at the peroxisomal membrane. Peroxisomes' deficiencies lead to severe and often fatal inherited peroxisomal disorders (PD). PDs are usually classified in two groups. The first group is disorders of peroxisome biogenesis which include Zellweger syndrome, and the second group is single peroxisomal enzyme deficiencies.

Genes
- mvaK1 (HSISS4_00470): Mevalonate kinase [K00869; EC 2.7.1.36]
- icd (HSISS4_00699): Isocitrate dehydrogenase NADP [K00031; EC 1.1.1.42]
- sodA (HSISS4_00674): Manganese superoxide dismutase [K04564; EC 1.15.1.1]
